miBC2022_Adlercreutzia_murintestinalis_DSM112345-draft (thh32/MiMiC2): lupulone and humulone biosynthesis
Organism: an organism or community that the file does not name
3 reactions and 1 gene.

1. Acetate:CoA ligase (AMP-forming), EC 6.2.1.1
   ATP + CoA + Acetate → H+ + AMP + PPi + Acetyl-CoA  (cytosol)
   Genes: NODE_6_length_107690_cov_14.744919_23180_21567

2. ATP:acetate adenylyltransferase, EC 6.2.1.1
   ATP + Acetate → PPi + Acetyl adenylate  (cytosol)
   Genes: NODE_6_length_107690_cov_14.744919_23180_21567

3. acetyl adenylate:CoA acetyltransferase, EC 6.2.1.1
   CoA + Acetyl adenylate → H+ + AMP + Acetyl-CoA  (cytosol)
   Genes: NODE_6_length_107690_cov_14.744919_23180_21567